A KEGG organism pathway
Organism: Shigella flexneri 2002017 (serotype Fxv) (Prokaryotes > Bacteria > Enterobacteria > Shigella)
Derived from the reference map by orthology, which does not show that the pathway is active here.

## Reaction sequence 1
Step 1: D-Galactose <=> alpha-D-Galactose (R10619, EC 5.1.3.3). Catalysed by aldose 1-epimerase: galM (SFxv_0604).
Step 2: alpha-D-Galactose => alpha-D-Galactose 1-phosphate. ATP + alpha-D-Galactose <=> ADP + alpha-D-Galactose 1-phosphate (R01092, EC 2.7.1.6). Catalysed by galactokinase: galK (SFxv_0603).
Step 3: alpha-D-Galactose 1-phosphate + UDP-glucose <=> UDP-alpha-D-galactose + D-Glucose 1-phosphate. UDP-glucose + alpha-D-Galactose 1-phosphate <=> D-Glucose 1-phosphate + UDP-alpha-D-galactose (R00955, EC 2.7.7.12). Catalysed by UDPglucose--hexose-1-phosphate uridylyltransferase: galT (SFxv_0602).
Step 4: UDP-alpha-D-galactose <=> UDP-glucose. UDP-glucose <=> UDP-alpha-D-galactose (R00291, EC 5.1.3.2). Catalysed by UDP-glucose 4-epimerase: galE (SFxv_0601).

## Further reactions
* 2-Dehydro-3-deoxy-D-galactonate => 2-Dehydro-3-deoxy-6-phospho-D-galactonate. ATP + 2-Dehydro-3-deoxy-D-galactonate <=> ADP + 2-Dehydro-3-deoxy-6-phospho-D-galactonate (R03387, EC 2.7.1.58). Catalysed by 2-dehydro-3-deoxygalactonokinase: dgoK (SFxv_4098).
* D-Tagatose 6-phosphate <=> D-Tagatose 1,6-bisphosphate. D-Tagatose 6-phosphate + ATP <=> D-Tagatose 1,6-bisphosphate + ADP (R03236, EC 2.7.1.11). Catalysed by 6-phosphofructokinase 1: pfkA (SFxv_4355); 6-phosphofructokinase 2: pfkB (SFxv_1690).
* D-Tagatose 1,6-bisphosphate <=> Glycerone phosphate + D-Glyceraldehyde 3-phosphate (R01069, EC 4.1.2.40). Catalysed by tagatose 1,6-diphosphate aldolase GatY/KbaY: gatY (SFxv_2387); D-tagatose-1,6-bisphosphate aldolase subunit GatZ/KbaZ: kbaZ (SFxv_3478).
* D-Tagatose 6-phosphate <=> D-Tagatose 1,6-bisphosphate. CTP + D-Tagatose 6-phosphate <=> CDP + D-Tagatose 1,6-bisphosphate (R03237, EC 2.7.1.11). Catalysed by 6-phosphofructokinase 1: pfkA; 6-phosphofructokinase 2: pfkB.
* D-Tagatose 6-phosphate <=> D-Tagatose 1,6-bisphosphate. UTP + D-Tagatose 6-phosphate <=> UDP + D-Tagatose 1,6-bisphosphate (R03238, EC 2.7.1.11). Catalysed by 6-phosphofructokinase 1: pfkA; 6-phosphofructokinase 2: pfkB.
* D-Tagatose 6-phosphate <=> D-Tagatose 1,6-bisphosphate. ITP + D-Tagatose 6-phosphate <=> IDP + D-Tagatose 1,6-bisphosphate (R03239, EC 2.7.1.11). Catalysed by 6-phosphofructokinase 1: pfkA; 6-phosphofructokinase 2: pfkB.
* Galactitol => Galactitol 1-phosphate. Galactitol + Protein N(pi)-phospho-L-histidine <=> Galactitol 1-phosphate + Protein histidine (R05570, EC 2.7.1.200). Catalysed by galactitol PTS system EIIA component: gatA (SFxv_2385); galactitol PTS system EIIB component: gatB (SFxv_2384); galactitol PTS system EIIC component: gatC (SFxv_2383).
* Galactitol 1-phosphate => D-Tagatose 6-phosphate. Galactitol 1-phosphate + NAD+ <=> D-Tagatose 6-phosphate + NADH + H+ (R05571, EC 1.1.1.251). Catalysed by galactitol-1-phosphate 5-dehydrogenase: gatD (SFxv_2380).
* D-Galactose <=> D-Tagatose (R13545, EC 5.3.1.4). Catalysed by L-arabinose isomerase: araA (SFxv_0059).
* Lactose => alpha-D-Glucose + D-Galactose. Lactose + H2O <=> alpha-D-Glucose + D-Galactose (R01678, EC 3.2.1.23). Catalysed by evolved beta-galactosidase subunit alpha: ebgA (SFxv_3423); evolved beta-galactosidase subunit beta: ebgC (SFxv_3424).
* alpha-D-Glucose <=> alpha-D-Glucose 6-phosphate. ATP + alpha-D-Glucose <=> ADP + alpha-D-Glucose 6-phosphate (R01786, EC 2.7.1.2). Catalysed by glucokinase: glk (SFxv_2701).
* alpha-D-Galactosyl-(1->3)-1D-myo-inositol <=> D-Galactose + myo-Inositol. alpha-D-Galactosyl-(1->3)-1D-myo-inositol + H2O <=> myo-Inositol + D-Galactose (R01194, EC 3.2.1.22). Catalysed by alpha-galactosidase: melA (SFxv_4478).
* Raffinose => Sucrose. Raffinose + H2O <=> D-Galactose + Sucrose (R01103, EC 3.2.1.22). Catalysed by alpha-galactosidase: melA.
* Sucrose => D-Glucose + D-Fructose. Sucrose + H2O <=> D-Fructose + D-Glucose (R00801, EC 3.2.1.20, 3.2.1.26). Catalysed by alpha-glucosidase: malZ (SFxv_0380); beta-fructofuranosidase: SFxv_2675.
* Raffinose => Melibiose. Raffinose + H2O <=> Melibiose + D-Fructose (R02410, EC 3.2.1.26). Catalysed by beta-fructofuranosidase: SFxv_2675.
* Melibiose => D-Galactose + D-Glucose. Melibiose + H2O <=> D-Galactose + D-Glucose (R01101, EC 3.2.1.22). Catalysed by alpha-galactosidase: melA.
* Stachyose => D-Galactose + Raffinose. Stachyose + H2O <=> Raffinose + D-Galactose (R03634, EC 3.2.1.22). Catalysed by alpha-galactosidase: melA.
* Stachyose => D-Gal alpha 1->6D-Gal alpha 1->6D-Glucose. Stachyose + H2O <=> D-Gal alpha 1->6D-Gal alpha 1->6D-Glucose + D-Fructose (R03635, EC 3.2.1.26). Catalysed by beta-fructofuranosidase: SFxv_2675.
* D-Gal alpha 1->6D-Gal alpha 1->6D-Glucose => Melibiose + D-Galactose. D-Gal alpha 1->6D-Gal alpha 1->6D-Glucose + H2O <=> D-Galactose + Melibiose (R05549, EC 3.2.1.22). Catalysed by alpha-galactosidase: melA.
* D-Glucose 1-phosphate <=> UDP-glucose. UTP + D-Glucose 1-phosphate <=> Diphosphate + UDP-glucose (R00289, EC 2.7.7.9). Catalysed by UTP--glucose-1-phosphate uridylyltransferase: galU (SFxv_1409), galF (SFxv_2341).
* D-Glucose 1-phosphate <=> alpha-D-Glucose 6-phosphate (R00959, EC 5.4.2.2). Catalysed by phosphoglucomutase: pgm (SFxv_0667).
* 3-beta-D-Galactosyl-sn-glycerol <=> Glycerol + D-Galactose. 3-beta-D-Galactosyl-sn-glycerol + H2O <=> D-Galactose + Glycerol (R01104, EC 3.2.1.22). Catalysed by alpha-galactosidase: melA.
* Epimelibiose <=> D-Mannose + D-Galactose. Epimelibiose + H2O <=> D-Mannose + D-Galactose (R01329, EC 3.2.1.22). Catalysed by alpha-galactosidase: melA.
* Melibiitol <=> D-Sorbitol + D-Galactose. Melibiitol + H2O <=> D-Sorbitol + D-Galactose (R02926, EC 3.2.1.22). Catalysed by alpha-galactosidase: melA.
* N-Acetyl-D-galactosamine => N-Acetyl-D-galactosamine 6-phosphate. N-Acetyl-D-galactosamine + Protein N(pi)-phospho-L-histidine <=> N-Acetyl-D-galactosamine 6-phosphate + Protein histidine (R08366, EC 2.7.1.-). Catalysed by N-acetylgalactosamine PTS system EIIA component: SFxv_3481; N-acetylgalactosamine PTS system EIIB component: agaV (SFxv_3479); N-acetylgalactosamine PTS system EIIC component: SFxv_3480.
* N-Acetyl-D-galactosamine 6-phosphate => D-Galactosamine 6-phosphate. N-Acetyl-D-galactosamine 6-phosphate + H2O <=> D-Galactosamine 6-phosphate + Acetate (R05168, EC 3.5.1.-). Catalysed by N-acetylgalactosamine-6-phosphate deacetylase: SFxv_3482.
* D-Galactosamine => D-Galactosamine 6-phosphate. D-Galactosamine + Protein N(pi)-phospho-L-histidine <=> D-Galactosamine 6-phosphate + Protein histidine (R08367, EC 2.7.1.-). Catalysed by N-acetylgalactosamine PTS system EIIA component: SFxv_3481; galactosamine PTS system EIIC component: agaC (SFxv_3485); galactosamine PTS system EIID component: agaD (SFxv_3486).

This pathway is Galactose metabolism - Shigella flexneri 2002017 (serotype Fxv).
KEGG pathway sfe00052
Class: Metabolism > Carbohydrate metabolism

## Modules complete in this genome
* Galactose degradation, Leloir pathway, galactose => alpha-D-glucose-1P (M00632)
* UDP-Gal biosynthesis, Gal => UDP-Gal (M00554)
